Pathway: Microbial metabolism in diverse environments - Vibrio parahaemolyticus O1:K33 CDC_K4557 (part 2 of 2)
KEGG pathway vpk01120
Organism: Vibrio parahaemolyticus O1:K33 CDC_K4557 (Prokaryotes > Bacteria > other Gammaproteobacteria > Vibrio)
Projected from a reference pathway through KEGG orthologs, so not all of it need apply to this organism.
Only part of this genome's gene assignments is listed here.

## Further reactions
  Pyruvate <=> Acetyl-CoA. Pyruvate + CoA + NAD+ <=> Acetyl-CoA + CO2 + NADH + H+ (R00209, EC 1.2.1.104). Catalysed by pyruvate dehydrogenase E1 component: aceE (M636_09360); dihydrolipoyl dehydrogenase: M636_09370; pyruvate dehydrogenase E2 component (dihydrolipoyllysine-residue acetyltransferase): M636_09365.
  Pyruvate <=> Acetyl-CoA. Acetyl-CoA + Formate <=> CoA + Pyruvate (R00212, EC 2.3.1.54). Catalysed by formate C-acetyltransferase: M636_16710.
  Succinate semialdehyde <=> Succinate. Succinate semialdehyde + NAD+ + H2O <=> Succinate + NADH + H+ (R00713, EC 1.2.1.16). Catalysed by succinate-semialdehyde dehydrogenase / glutarate-semialdehyde dehydrogenase: M636_08715, M636_13220.
  Succinate semialdehyde <=> Succinate. Succinate semialdehyde + NADP+ + H2O <=> Succinate + NADPH + H+ (R00714, EC 1.2.1.16, 1.2.1.79). Catalysed by succinate-semialdehyde dehydrogenase / glutarate-semialdehyde dehydrogenase: M636_08715, M636_13220.
  L-Glutamate <=> L-Glutamine. 2 L-Glutamate + NADP+ <=> L-Glutamine + 2-Oxoglutarate + NADPH + H+ (R00114, EC 1.4.1.13). Catalysed by glutamate synthase (NADPH) large chain: gltB; glutamate synthase (NADPH) small chain: M636_15800, gltD, M636_19415.
  L-Glutamate <=> 2-Oxoglutarate. L-Glutamate + NAD+ + H2O <=> 2-Oxoglutarate + Ammonia + NADH + H+ (R00243, EC 1.4.1.2). Catalysed by glutamate dehydrogenase: M636_14045.
  2-Oxoglutarate <=> Succinyl-CoA. 2-Oxoglutarate + CoA + NAD+ <=> Succinyl-CoA + CO2 + NADH + H+ (R08549, EC 1.2.1.105). Catalysed by 2-oxoglutarate dehydrogenase E1 component: M636_17550; dihydrolipoyl dehydrogenase: M636_09370; 2-oxoglutarate dehydrogenase E2 component (dihydrolipoamide succinyltransferase): M636_17545.
  4-Aminobutanoate <=> Succinate semialdehyde. 4-Aminobutanoate + 2-Oxoglutarate <=> Succinate semialdehyde + L-Glutamate (R01648, EC 2.6.1.19). Catalysed by 4-aminobutyrate aminotransferase / (S)-3-amino-2-methylpropionate transaminase / 5-aminovalerate transaminase: M636_13225.
  L-Glutamate <=> L-Glutamyl-tRNA(Glu). tRNA(Glu) + L-Glutamate + ATP <=> L-Glutamyl-tRNA(Glu) + Diphosphate + AMP (R05578, EC 6.1.1.17). Catalysed by glutamyl-tRNA synthetase: gltX (M636_17930).
  L-Glutamyl-tRNA(Glu) <=> (S)-4-Amino-5-oxopentanoate. L-Glutamyl-tRNA(Glu) + NADPH + H+ <=> (S)-4-Amino-5-oxopentanoate + tRNA(Glu) + NADP+ (R04109, EC 1.2.1.70). Catalysed by glutamyl-tRNA reductase: hemA (M636_18030).
  (S)-4-Amino-5-oxopentanoate <=> 5-Aminolevulinate. 5-Aminolevulinate <=> (S)-4-Amino-5-oxopentanoate (R02272, EC 5.4.3.8). Catalysed by glutamate-1-semialdehyde 2,1-aminomutase: M636_09570.
  5-Aminolevulinate <=> Porphobilinogen. 2 5-Aminolevulinate <=> Porphobilinogen + 2 H2O (R00036, EC 4.2.1.24). Catalysed by porphobilinogen synthase: M636_21275.
  Porphobilinogen <=> Hydroxymethylbilane. 4 Porphobilinogen + H2O <=> Hydroxymethylbilane + 4 Ammonia (R00084, EC 2.5.1.61). Catalysed by hydroxymethylbilane synthase: M636_22335.
  Hydroxymethylbilane <=> Uroporphyrinogen III. Hydroxymethylbilane <=> Uroporphyrinogen III + H2O (R03165, EC 4.2.1.75). Catalysed by uroporphyrinogen-III synthase: M636_22330.
  Uroporphyrinogen III <=> Precorrin 2. 2 S-Adenosyl-L-methionine + Uroporphyrinogen III <=> 2 S-Adenosyl-L-homocysteine + Precorrin 2 (R03194, EC 2.1.1.107). Catalysed by uroporphyrin-III C-methyltransferase: M636_04300, M636_04700, M636_20290; uroporphyrin-III C-methyltransferase: M636_22325.
  Isocitrate <=> Glyoxylate. Isocitrate <=> Succinate + Glyoxylate (R00479, EC 4.1.3.1). Catalysed by isocitrate/methylisocitrate lyase: M636_18895.
  3-Phospho-D-glycerate <=> 3-Phosphonooxypyruvate. 3-Phospho-D-glycerate + NAD+ <=> 3-Phosphonooxypyruvate + NADH + H+ (R01513, EC 1.1.1.95). Catalysed by D-3-phosphoglycerate dehydrogenase / 2-oxoglutarate reductase: M636_08965.
  Glycerone phosphate <=> Methylglyoxal. Glycerone phosphate <=> Methylglyoxal + Orthophosphate (R01016, EC 4.2.3.3). Catalysed by methylglyoxal synthase: mgsA (M636_02555).
  D-Ribose 5-phosphate <=> 5-Phospho-alpha-D-ribose 1-diphosphate. ATP + D-Ribose 5-phosphate <=> AMP + 5-Phospho-alpha-D-ribose 1-diphosphate (R01049, EC 2.7.6.1). Catalysed by ribose-phosphate pyrophosphokinase: M636_18045.
  Glutaconyl-1-CoA <=> Crotonoyl-CoA. Glutaconyl-1-CoA <=> Crotonoyl-CoA + CO2 (R03028, EC 1.3.8.6, 7.2.4.5). Catalysed by carboxybiotin decarboxylase: M636_02820, M636_09240.
  L-Serine <=> O-Acetyl-L-serine. L-Serine + Acetyl-CoA <=> O-Acetyl-L-serine + CoA (R00586, EC 2.3.1.30). Catalysed by serine O-acetyltransferase: cysE (M636_23260).
  Hydrogen sulfide + O-Acetyl-L-serine <=> Acetate + L-Cysteine. O-Acetyl-L-serine + Hydrogen sulfide <=> L-Cysteine + Acetate (R00897, EC 2.5.1.47). Catalysed by cysteine synthase: M636_16925, M636_17775.
  L-Serine <=> 5,10-Methylenetetrahydromethanopterin. L-Serine + 5,6,7,8-Tetrahydromethanopterin <=> 5,10-Methylenetetrahydromethanopterin + Glycine + H2O (R09099, EC 2.1.2.1). Catalysed by glycine hydroxymethyltransferase: M636_03465, glyA.
  2-Phospho-D-glycerate <=> 3-Phospho-D-glycerate (R01518, EC 5.4.2.12). Catalysed by 2,3-bisphosphoglycerate-independent phosphoglycerate mutase: M636_23285.
  alpha-D-Glucose 6-phosphate <=> beta-D-Fructose 6-phosphate (R02740, EC 5.3.1.9). Catalysed by glucose-6-phosphate isomerase: pgi.
  Homogentisate <=> 4-Maleylacetoacetate. Homogentisate + Oxygen <=> 4-Maleylacetoacetate (R02519, EC 1.13.11.5). Catalysed by homogentisate 1,2-dioxygenase: M636_15070.
  4-Maleylacetoacetate <=> 4-Fumarylacetoacetate (R03181, EC 5.2.1.2). Catalysed by maleylacetoacetate isomerase: M636_15060.
  4-Hydroxybenzoate <=> Phenol. 4-Hydroxybenzoate <=> Phenol + CO2 (R01238, EC 4.1.1.61). Catalysed by flavin prenyltransferase: M636_20180.
  3,4-Dihydroxybenzoate <=> 3-Carboxy-cis,cis-muconate. 3,4-Dihydroxybenzoate + Oxygen <=> 3-Carboxy-cis,cis-muconate (R01631, EC 1.13.11.3). Catalysed by protocatechuate 3,4-dioxygenase, beta subunit: M636_02415.
  Formate <=> CO2. Formate + NAD+ <=> H+ + CO2 + NADH (R00519, EC 1.17.1.9). Catalysed by formate dehydrogenase major subunit: M636_01655, M636_14300; formate dehydrogenase iron-sulfur subunit: M636_14295; formate dehydrogenase subunit gamma: M636_14290.
  S-(Hydroxymethyl)glutathione <=> S-Formylglutathione. S-(Hydroxymethyl)glutathione + NAD+ <=> S-Formylglutathione + NADH + H+ (R06983, EC 1.1.1.284). Catalysed by S-(hydroxymethyl)glutathione dehydrogenase / alcohol dehydrogenase: M636_07835.
  S-Formylglutathione <=> Formate. S-Formylglutathione + H2O <=> Formate + Glutathione (R00527, EC 3.1.2.12). Catalysed by S-formylglutathione hydrolase: M636_07830.
  Methylamine <=> N-Methyl-L-glutamate. Methylamine + L-Glutamate <=> Ammonia + N-Methyl-L-glutamate (R01586, EC 2.1.1.21). Catalysed by methylamine---glutamate N-methyltransferase subunit C: M636_03290.
  D-Gluconic acid <=> 6-Phospho-D-gluconate. ATP + D-Gluconic acid <=> ADP + 6-Phospho-D-gluconate (R01737, EC 2.7.1.12). Catalysed by gluconokinase: idnK (M636_21490).
  2-Dehydro-3-deoxy-D-gluconate <=> (4S)-4,6-Dihydroxy-2,5-dioxohexanoate. 2-Dehydro-3-deoxy-D-gluconate + NAD+ <=> (4S)-4,6-Dihydroxy-2,5-dioxohexanoate + NADH + H+ (R01542, EC 1.1.1.127). Catalysed by 2-dehydro-3-deoxy-D-gluconate 5-dehydrogenase: M636_07865.
  L-Aspartate 4-semialdehyde <=> (2S,4S)-4-Hydroxy-2,3,4,5-tetrahydrodipicolinate. L-Aspartate 4-semialdehyde + Pyruvate <=> (2S,4S)-4-Hydroxy-2,3,4,5-tetrahydrodipicolinate + H2O (R10147, EC 4.3.3.7). Catalysed by 4-hydroxy-tetrahydrodipicolinate synthase: M636_10560.
  3-Hydroxypimeloyl-CoA <=> 3-Oxopimeloyl-CoA. 3-Hydroxypimeloyl-CoA + NAD+ <=> 3-Oxopimeloyl-CoA + NADH + H+ (R05305, EC 1.1.1.35). Catalysed by 3-hydroxyacyl-CoA dehydrogenase / enoyl-CoA hydratase / 3-hydroxybutyryl-CoA epimerase: fadJ; 3-hydroxyacyl-CoA dehydrogenase / enoyl-CoA hydratase / 3-hydroxybutyryl-CoA epimerase / enoyl-CoA isomerase: fadB.
  3-Oxopimeloyl-CoA <=> Glutaryl-CoA. 3-Oxopimeloyl-CoA + CoA <=> Glutaryl-CoA + Acetyl-CoA (R05586, EC 2.3.1.16). Catalysed by acetyl-CoA acyltransferase: fadI, fadA.
  Ammonia <=> L-Glutamine. ATP + L-Glutamate + Ammonia <=> ADP + Orthophosphate + L-Glutamine (R00253, EC 6.3.1.2). Catalysed by glutamine synthetase: glnA (M636_21190).
  Dimethyl sulfide <=> Dimethyl sulfoxide. Dimethyl sulfide + Menaquinone + H2O <=> Dimethyl sulfoxide + Menaquinol (R09501, EC 1.8.5.3). Catalysed by anaerobic dimethyl sulfoxide reductase subunit A: M636_14615; anaerobic dimethyl sulfoxide reductase subunit B: M636_14610; anaerobic dimethyl sulfoxide reductase subunit C: M636_14605.
  3'-Phosphoadenylyl sulfate <=> Adenylyl sulfate. 3'-Phosphoadenylyl sulfate + H2O <=> Adenylyl sulfate + Orthophosphate (R00508, EC 3.1.3.7). Catalysed by 3'(2'), 5'-bisphosphate nucleotidase: M636_21075.
  O-Succinyl-L-homoserine + Hydrogen sulfide <=> L-Homocysteine + Succinate (R01288, EC 2.5.1.48). Catalysed by cystathionine gamma-synthase: M636_23640.
  Thiosulfate <=> Sulfite. Thiosulfate + Cyanide ion <=> Sulfite + Thiocyanate (R01931, EC 2.8.1.1). Catalysed by thiosulfate/3-mercaptopyruvate sulfurtransferase: M636_05260, M636_15795; thiosulfate sulfurtransferase: M636_22510.
  Thiosulfate <=> Tetrathionate. Tetrathionate + 2 e- <=> 2 Thiosulfate (R10150). Catalysed by tetrathionate reductase subunit A: M636_11765; tetrathionate reductase subunit B: M636_11775; tetrathionate reductase subunit C: M636_11770.
  D-Glucose 1-phosphate <=> UDP-glucose. UTP + D-Glucose 1-phosphate <=> Diphosphate + UDP-glucose (R00289, EC 2.7.7.9). Catalysed by UTP--glucose-1-phosphate uridylyltransferase: M636_08250.
  UDP-glucose <=> UDP-glucuronate. UDP-glucose + H2O + 2 NAD+ <=> UDP-glucuronate + 2 NADH + 2 H+ (R00286, EC 1.1.1.22). Catalysed by UDPglucose 6-dehydrogenase: M636_20590.
  O-Phospho-L-serine <=> L-Serine. O-Phospho-L-serine + H2O <=> L-Serine + Orthophosphate (R00582, EC 3.1.3.3). Catalysed by phosphoserine phosphatase: M636_09795.
  (R)-Lactate <=> Pyruvate. (R)-Lactate + NAD+ <=> Pyruvate + NADH + H+ (R00704, EC 1.1.1.28). Catalysed by D-lactate dehydrogenase (quinone): M636_04420; D-lactate dehydrogenase: M636_00050.
  Ethanol <=> Acetaldehyde. Ethanol + NAD+ <=> Acetaldehyde + NADH + H+ (R00754, EC 1.1.1.1). Catalysed by S-(hydroxymethyl)glutathione dehydrogenase / alcohol dehydrogenase: M636_07835; acetaldehyde dehydrogenase / alcohol dehydrogenase: M636_11240; alcohol dehydrogenase: M636_02050.
  D-Fructose 1-phosphate <=> Glycerone phosphate. D-Fructose 1-phosphate <=> Glycerone phosphate + D-Glyceraldehyde (R02568, EC 4.1.2.13). Catalysed by fructose-bisphosphate aldolase, class II: M636_08930.
  alpha-D-Glucose <=> beta-D-Glucose (R01602, EC 5.1.3.3). Catalysed by aldose 1-epimerase: M636_02935, galM (M636_09955).
  D-Glucose 1-phosphate <=> alpha-D-Glucose 6-phosphate (R00959, EC 5.4.2.2). Catalysed by phosphoglucomutase: M636_17590.
  Butanal <=> Butanoyl-CoA. Butanal + CoA + NAD+ <=> Butanoyl-CoA + NADH + H+ (R01172, EC 1.2.1.10). Catalysed by acetaldehyde dehydrogenase / alcohol dehydrogenase: M636_11240.
  Butanoyl-CoA <=> Crotonoyl-CoA. Butanoyl-CoA + NAD+ <=> Crotonoyl-CoA + NADH + H+ (R01171, EC 1.3.1.44). Catalysed by enoyl-[acyl-carrier protein] reductase / trans-2-enoyl-CoA reductase (NAD+): M636_03810, M636_15645.
  Benzoyl phosphate <=> Benzoate. Benzoyl phosphate + H2O <=> Benzoate + Orthophosphate (R01421, EC 3.6.1.7). Catalysed by acylphosphatase: M636_13930.
  Pyridoxamine <=> Pyridoxal. Pyridoxamine + H2O + Oxygen <=> Pyridoxal + Ammonia + Hydrogen peroxide (R01710, EC 1.4.3.5). Catalysed by pyridoxamine 5'-phosphate oxidase: M636_07405.
  Pyridoxine <=> Pyridoxal. Pyridoxine + Oxygen <=> Pyridoxal + Hydrogen peroxide (R01711, EC 1.4.3.5). Catalysed by pyridoxamine 5'-phosphate oxidase: M636_07405.
  L-Homoserine <=> O-Phospho-L-homoserine. ATP + L-Homoserine <=> ADP + O-Phospho-L-homoserine (R01771, EC 2.7.1.39). Catalysed by homoserine kinase: M636_19350; homoserine kinase type II: M636_12800.
  O-Phospho-L-homoserine <=> L-Threonine. O-Phospho-L-homoserine + H2O <=> L-Threonine + Orthophosphate (R01466, EC 4.2.3.1). Catalysed by threonine synthase: M636_19345.
  L-Threonine <=> Glycine. L-Threonine <=> Glycine + Acetaldehyde (R00751, EC 4.1.2.48). Catalysed by threonine aldolase: M636_04455.
  L-Homoserine <=> L-Aspartate 4-semialdehyde. L-Homoserine + NAD+ <=> L-Aspartate 4-semialdehyde + NADH + H+ (R01773, EC 1.1.1.3). Catalysed by bifunctional aspartokinase / homoserine dehydrogenase 1: thrA; bifunctional aspartokinase / homoserine dehydrogenase 2: metL.
  L-Homoserine <=> L-Aspartate 4-semialdehyde. L-Homoserine + NADP+ <=> L-Aspartate 4-semialdehyde + NADPH + H+ (R01775, EC 1.1.1.3). Catalysed by bifunctional aspartokinase / homoserine dehydrogenase 1: thrA; bifunctional aspartokinase / homoserine dehydrogenase 2: metL.
  L-Homoserine <=> O-Succinyl-L-homoserine. Succinyl-CoA + L-Homoserine <=> CoA + O-Succinyl-L-homoserine (R01777, EC 2.3.1.46). Catalysed by homoserine O-succinyltransferase/O-acetyltransferase: M636_13325.
  Pectate <=> 4-(4-Deoxy-alpha-D-gluc-4-enuronosyl)-D-galacturonate. Pectate <=> 4-(4-Deoxy-alpha-D-gluc-4-enuronosyl)-D-galacturonate + Pectate (R02361, EC 4.2.2.9). Catalysed by pectate disaccharide-lyase: M636_07910.
  4-(4-Deoxy-alpha-D-gluc-4-enuronosyl)-D-galacturonate <=> 5-Dehydro-4-deoxy-D-glucuronate. 4-(4-Deoxy-alpha-D-gluc-4-enuronosyl)-D-galacturonate <=> 2 5-Dehydro-4-deoxy-D-glucuronate (R04382, EC 4.2.2.6). Catalysed by oligogalacturonide lyase: M636_07920.
  (S)-Lactate <=> Pyruvate. (S)-Lactate + NAD+ <=> Pyruvate + NADH + H+ (R00703, EC 1.1.1.27). Catalysed by L-lactate dehydrogenase: M636_00065.
  Trimethylamine N-oxide <=> Trimethylamine. Trimethylamine + 2 Ferricytochrome c + H2O <=> Trimethylamine N-oxide + 2 Ferrocytochrome c + 2 H+ (R02560, EC 1.7.2.3). Catalysed by trimethylamine-N-oxide reductase (cytochrome c): M636_15980; trimethylamine-N-oxide reductase (cytochrome c): M636_08120.
  N-Succinyl-LL-2,6-diaminoheptanedioate <=> LL-2,6-Diaminoheptanedioate. N-Succinyl-LL-2,6-diaminoheptanedioate + H2O <=> Succinate + LL-2,6-Diaminoheptanedioate (R02734, EC 3.5.1.18). Catalysed by succinyl-diaminopimelate desuccinylase: M636_10580.
  LL-2,6-Diaminoheptanedioate <=> meso-2,6-Diaminoheptanedioate (R02735, EC 5.1.1.7). Catalysed by diaminopimelate epimerase: dapF (M636_22360).
  meso-2,6-Diaminoheptanedioate <=> L-Lysine. meso-2,6-Diaminoheptanedioate <=> L-Lysine + CO2 (R00451, EC 4.1.1.20). Catalysed by diaminopimelate decarboxylase: M636_07120, M636_22355.
  D-Fructose <=> D-Fructose 1-phosphate. Protein N(pi)-phospho-L-histidine + D-Fructose <=> Protein histidine + D-Fructose 1-phosphate (R03232, EC 2.7.1.202). Catalysed by fructose PTS system EIIA component: M636_00805; fructose PTS system EIIB component: M636_05960; fructose PTS system EIIBC or EIIC component: M636_03505.
  2-Carboxy-2,5-dihydro-5-oxofuran-2-acetate <=> 2-Oxo-2,3-dihydrofuran-5-acetate. 2-Carboxy-2,5-dihydro-5-oxofuran-2-acetate <=> 2-Oxo-2,3-dihydrofuran-5-acetate + CO2 (R03470, EC 4.1.1.44). Catalysed by 4-carboxymuconolactone decarboxylase: M636_05085.
  3-Hydroxy-3-(4-methylpent-3-en-1-yl)glutaryl-CoA <=> 7-Methyl-3-oxo-6-octenoyl-CoA. 3-Hydroxy-3-(4-methylpent-3-en-1-yl)glutaryl-CoA <=> 7-Methyl-3-oxo-6-octenoyl-CoA + Acetate (R08090, EC 4.1.3.4). Catalysed by hydroxymethylglutaryl-CoA lyase: M636_02290, M636_05030.
  7-Methyl-3-oxo-6-octenoyl-CoA <=> 5-Methylhex-4-enoyl-CoA + Acetyl-CoA. 7-Methyl-3-oxo-6-octenoyl-CoA + CoA <=> 5-Methylhex-4-enoyl-CoA + Acetyl-CoA (R08091, EC 2.3.1.16). Catalysed by acetyl-CoA acyltransferase: fadI, fadA.
  (2E)-5-Methylhexa-2,4-dienoyl-CoA <=> 3-Hydroxy-5-methylhex-4-enoyl-CoA. (2E)-5-Methylhexa-2,4-dienoyl-CoA + H2O <=> 3-Hydroxy-5-methylhex-4-enoyl-CoA (R08093, EC 4.2.1.17). Catalysed by 3-hydroxyacyl-CoA dehydrogenase / enoyl-CoA hydratase / 3-hydroxybutyryl-CoA epimerase: fadJ; 3-hydroxyacyl-CoA dehydrogenase / enoyl-CoA hydratase / 3-hydroxybutyryl-CoA epimerase / enoyl-CoA isomerase: fadB.
  3-Hydroxy-5-methylhex-4-enoyl-CoA <=> 5-Methyl-3-oxo-4-hexenoyl-CoA. 3-Hydroxy-5-methylhex-4-enoyl-CoA + NAD+ <=> 5-Methyl-3-oxo-4-hexenoyl-CoA + NADH + H+ (R08094, EC 1.1.1.35). Catalysed by 3-hydroxyacyl-CoA dehydrogenase / enoyl-CoA hydratase / 3-hydroxybutyryl-CoA epimerase: fadJ; 3-hydroxyacyl-CoA dehydrogenase / enoyl-CoA hydratase / 3-hydroxybutyryl-CoA epimerase / enoyl-CoA isomerase: fadB.
  5-Methyl-3-oxo-4-hexenoyl-CoA <=> 3-Methylcrotonyl-CoA. 5-Methyl-3-oxo-4-hexenoyl-CoA + CoA <=> 3-Methylcrotonyl-CoA + Acetyl-CoA (R08095, EC 2.3.1.16). Catalysed by acetyl-CoA acyltransferase: fadI, fadA.
  2-Aminoethylphosphonate <=> Phosphonoacetaldehyde. 2-Aminoethylphosphonate + Pyruvate <=> Phosphonoacetaldehyde + L-Alanine (R04152, EC 2.6.1.37). Catalysed by 2-aminoethylphosphonate-pyruvate transaminase: M636_00510.
  O-Phospho-L-serine <=> 3-Phosphonooxypyruvate. O-Phospho-L-serine + 2-Oxoglutarate <=> 3-Phosphonooxypyruvate + L-Glutamate (R04173, EC 2.6.1.52). Catalysed by phosphoserine aminotransferase: M636_15570.
  2,3,4,5-Tetrahydrodipicolinate <=> (2S,4S)-4-Hydroxy-2,3,4,5-tetrahydrodipicolinate. 2,3,4,5-Tetrahydrodipicolinate + NAD+ + H2O <=> (2S,4S)-4-Hydroxy-2,3,4,5-tetrahydrodipicolinate + NADH + H+ (R04198, EC 1.17.1.8). Catalysed by 4-hydroxy-tetrahydrodipicolinate reductase: M636_19475.
  2,3,4,5-Tetrahydrodipicolinate <=> (2S,4S)-4-Hydroxy-2,3,4,5-tetrahydrodipicolinate. 2,3,4,5-Tetrahydrodipicolinate + NADP+ + H2O <=> (2S,4S)-4-Hydroxy-2,3,4,5-tetrahydrodipicolinate + NADPH + H+ (R04199, EC 1.17.1.8). Catalysed by 4-hydroxy-tetrahydrodipicolinate reductase: M636_19475.
  Protoanemonin <=> cis-Acetylacrylate. Protoanemonin + H2O <=> cis-Acetylacrylate (R05510, EC 3.1.1.45). Catalysed by carboxymethylenebutenolidase: M636_04690.
  2,3,4,5-Tetrahydrodipicolinate <=> N-Succinyl-2-L-amino-6-oxoheptanedioate. Succinyl-CoA + 2,3,4,5-Tetrahydrodipicolinate + H2O <=> CoA + N-Succinyl-2-L-amino-6-oxoheptanedioate (R04365, EC 2.3.1.117). Catalysed by 2,3,4,5-tetrahydropyridine-2,6-dicarboxylate N-succinyltransferase: M636_10030.
  N-Succinyl-LL-2,6-diaminoheptanedioate <=> N-Succinyl-2-L-amino-6-oxoheptanedioate. N-Succinyl-LL-2,6-diaminoheptanedioate + 2-Oxoglutarate <=> N-Succinyl-2-L-amino-6-oxoheptanedioate + L-Glutamate (R04475, EC 2.6.1.17). Catalysed by acetylornithine/N-succinyldiaminopimelate aminotransferase: argD (M636_23490).
  cis-4-Carboxymethylenebut-2-en-4-olide <=> 2-Maleylacetate. cis-4-Carboxymethylenebut-2-en-4-olide + H2O <=> 2-Maleylacetate (R03893, EC 3.1.1.45). Catalysed by carboxymethylenebutenolidase: M636_04690.
  trans-3-Chloro-2-propene-1-ol <=> trans-3-Chloroallyl aldehyde. trans-3-Chloro-2-propene-1-ol + NAD+ <=> trans-3-Chloroallyl aldehyde + NADH + H+ (R05233, EC 1.1.1.1). Catalysed by S-(hydroxymethyl)glutathione dehydrogenase / alcohol dehydrogenase: M636_07835; acetaldehyde dehydrogenase / alcohol dehydrogenase: M636_11240; alcohol dehydrogenase: M636_02050.
  cis-3-Chloro-2-propene-1-ol <=> cis-3-Chloroallyl aldehyde. cis-3-Chloro-2-propene-1-ol + NAD+ <=> cis-3-Chloroallyl aldehyde + NADH + H+ (R05234, EC 1.1.1.1). Catalysed by S-(hydroxymethyl)glutathione dehydrogenase / alcohol dehydrogenase: M636_07835; acetaldehyde dehydrogenase / alcohol dehydrogenase: M636_11240; alcohol dehydrogenase: M636_02050.
  Benzoylacetyl-CoA <=> Benzoyl-CoA. Benzoylacetyl-CoA + CoA <=> Benzoyl-CoA + Acetyl-CoA (R05506, EC 2.3.1.16). Catalysed by acetyl-CoA acyltransferase: fadI, fadA.
  cis-2-Chloro-4-carboxymethylenebut-2-en-1,4-olide <=> 2-Chloromaleylacetate. cis-2-Chloro-4-carboxymethylenebut-2-en-1,4-olide + H2O <=> 2-Chloromaleylacetate (R05511, EC 3.1.1.45). Catalysed by carboxymethylenebutenolidase: M636_04690.
  trans-4-Carboxymethylenebut-2-en-4-olide <=> 2-Maleylacetate. trans-4-Carboxymethylenebut-2-en-4-olide + H2O <=> 2-Maleylacetate (R06838, EC 3.1.1.45). Catalysed by carboxymethylenebutenolidase: M636_04690.
  2,5-Dichloro-carboxymethylenebut-2-en-4-olide <=> 2,5-Dichloro-4-oxohex-2-enedioate. 2,5-Dichloro-carboxymethylenebut-2-en-4-olide + H2O <=> 2,5-Dichloro-4-oxohex-2-enedioate (R06835, EC 3.1.1.45). Catalysed by carboxymethylenebutenolidase: M636_04690.
  1-Hydroxymethylnaphthalene <=> 1-Naphthaldehyde. 1-Hydroxymethylnaphthalene + NAD+ <=> 1-Naphthaldehyde + NADH + H+ (R06917, EC 1.1.1.1). Catalysed by S-(hydroxymethyl)glutathione dehydrogenase / alcohol dehydrogenase: M636_07835; acetaldehyde dehydrogenase / alcohol dehydrogenase: M636_11240; alcohol dehydrogenase: M636_02050.
  (2-Naphthyl)methanol <=> 2-Naphthaldehyde. (2-Naphthyl)methanol + NAD+ <=> 2-Naphthaldehyde + NADH + H+ (R06927, EC 1.1.1.1). Catalysed by S-(hydroxymethyl)glutathione dehydrogenase / alcohol dehydrogenase: M636_07835; acetaldehyde dehydrogenase / alcohol dehydrogenase: M636_11240; alcohol dehydrogenase: M636_02050.
  Trinitrotoluene <=> 4-Hydroxylamino-2,6-dinitrotoluene. Trinitrotoluene + 2 NADPH + 2 H+ <=> 4-Hydroxylamino-2,6-dinitrotoluene + 2 NADP+ + H2O (R08014, EC 1.-.-.-). Catalysed by nitroreductase / dihydropteridine reductase: M636_06760; N-ethylmaleimide reductase: M636_01210, M636_03325.
  Trinitrotoluene <=> 4-Hydroxylamino-2,6-dinitrotoluene. Trinitrotoluene + 2 NADH + 2 H+ <=> 4-Hydroxylamino-2,6-dinitrotoluene + 2 NAD+ + H2O (R08017, EC 1.-.-.-). Catalysed by nitroreductase / dihydropteridine reductase: M636_06760; N-ethylmaleimide reductase: M636_01210, M636_03325.
  Trinitrotoluene <=> 2-Hydroxylamino-4,6-dinitrotoluene. Trinitrotoluene + 2 NADH + 2 H+ <=> 2-Hydroxylamino-4,6-dinitrotoluene + 2 NAD+ + H2O (R08042, EC 1.-.-.-). Catalysed by nitroreductase / dihydropteridine reductase: M636_06760; N-ethylmaleimide reductase: M636_01210, M636_03325.
  5-Fluoromuconolactone <=> 2-Maleylacetate. 5-Fluoromuconolactone + H2O <=> 2-Maleylacetate + Hydrofluoric acid (R08120, EC 3.1.1.45). Catalysed by carboxymethylenebutenolidase: M636_04690.
  4-Fluoromuconolactone <=> 2-Maleylacetate. 4-Fluoromuconolactone + H2O <=> 2-Maleylacetate + Hydrofluoric acid (R08121, EC 3.1.1.45). Catalysed by carboxymethylenebutenolidase: M636_04690.
  2,3,5-Trichlorodienelactone <=> 2,3,5-Trichloromaleylacetate. 2,3,5-Trichlorodienelactone + H2O <=> 2,3,5-Trichloromaleylacetate (R09136, EC 3.1.1.45). Catalysed by carboxymethylenebutenolidase: M636_04690.
  3-Chloro-2-methyldienelactone <=> 3-Chloro-2-methylmaleylacetate. 3-Chloro-2-methyldienelactone + H2O <=> 3-Chloro-2-methylmaleylacetate (R09220, EC 3.1.1.45). Catalysed by carboxymethylenebutenolidase: M636_04690.
  2-Chloro-5-methyl-cis-dienelactone <=> 2-Chloro-5-methylmaleylacetate. 2-Chloro-5-methyl-cis-dienelactone + H2O <=> 2-Chloro-5-methylmaleylacetate (R09222, EC 3.1.1.45). Catalysed by carboxymethylenebutenolidase: M636_04690.
  3,24-Dioxocholest-4-en-26-oyl-CoA <=> 3-Oxochol-4-en-24-oyl-CoA. 3,24-Dioxocholest-4-en-26-oyl-CoA + CoA <=> 3-Oxochol-4-en-24-oyl-CoA + Propanoyl-CoA (R13467, EC 2.3.1.16). Catalysed by acetyl-CoA acyltransferase: fadI, fadA.
  3,22-Dioxochol-4-en-24-oyl-CoA <=> 3-Oxopregnene-20-carboxyl-CoA. 3,22-Dioxochol-4-en-24-oyl-CoA + CoA <=> 3-Oxopregnene-20-carboxyl-CoA + Acetyl-CoA (R13471, EC 2.3.1.16). Catalysed by acetyl-CoA acyltransferase: fadI, fadA.
  3-[(3aS,4S,5R,7aS)-5-Hydroxy-7a-methyl-1-oxooctahydro-1H-inden-4-yl]-3-oxopropanoyl-CoA <=> (3aS,4S,5R,7aS)-5-Hydroxy-7a-methyl-1-oxooctahydro-1H-indene-4-carboxyl-CoA + Acetyl-CoA. 3-[(3aS,4S,5R,7aS)-5-Hydroxy-7a-methyl-1-oxooctahydro-1H-inden-4-yl]-3-oxopropanoyl-CoA + CoA <=> (3aS,4S,5R,7aS)-5-Hydroxy-7a-methyl-1-oxooctahydro-1H-indene-4-carboxyl-CoA + Acetyl-CoA (R13479, EC 2.3.1.16). Catalysed by acetyl-CoA acyltransferase: fadI, fadA.
  9-Carboxy-6-methyl-3,7-dioxononanoyl-CoA <=> 7-Carboxy-4-methyl-5-oxoheptanoyl-CoA. 9-Carboxy-6-methyl-3,7-dioxononanoyl-CoA + CoA <=> 7-Carboxy-4-methyl-5-oxoheptanoyl-CoA + Acetyl-CoA (R13483, EC 2.3.1.16). Catalysed by acetyl-CoA acyltransferase: fadI, fadA.

## Other genes on the map
  M636_15985: cytochrome C nitrate reductase [K03532]
  M636_16530: molecular chaperone TorD [K03533]
  M636_18815: 2Fe-2S ferredoxin [K04755]
  M636_08115: cytochrome C [K07821]
  M636_07875: cupin [K26933; EC 4.2.99.25]

## Modules complete in this genome
  Ectoine biosynthesis, aspartate => ectoine (M00033)
  Pentose phosphate pathway (Pentose phosphate cycle) (M00004)
  Pentose phosphate pathway, oxidative phase, glucose-6P => ribulose-5P (M00006)
  Pentose phosphate pathway, non-oxidative phase, fructose-6P => ribose-5P (M00007)
  Entner-Doudoroff pathway, glucose-6P => glyceraldehyde-3P + pyruvate (M00008)
  Assimilatory sulfate reduction, sulfate => H2S (M00176)
  Dissimilatory nitrate reduction, nitrate => ammonia (M00530)
  Phosphate acetyltransferase-acetate kinase pathway, acetyl-CoA => acetate (M00579)
  CAM (Crassulacean acid metabolism), dark (M00168)
  Methylcitrate cycle (M00982)
